Clostridium_difficile_R20291_SEED_model (csbl/Jenior_CdifficileGENRE_2021): Reactions with no subsystem (part 2 of 3)
Organism: Clostridioides difficile R20291
326 reactions and 244 genes.

93. Lysophospholipase L1 (2-acylglycerophosphoethanolamine, n-C14:1) (periplasm), EC 3.1.1.5
   H2O + 1-Acyl-sn-glycero-3-phosphoethanolamine tetradec-7-enoyl <=> H+ + Glycerophosphoethanolamine + tetradecenoate  (cytosol_0)
   Genes: (645463.3.peg.558 or 645463.3.peg.1572) or 645463.3.peg.1569

94. Lysophospholipase L2 (2-acylglycerophosphoethanolamine, n-C16:1), EC 3.1.1.5
   H2O + 2-Acyl-sn-glycero-3-phosphoethanolamine hexadec-9-enoyl <=> H+ + Glycerophosphoethanolamine + hexadecenoate  (cytosol_0)
   Genes: (645463.3.peg.558 or 645463.3.peg.1572) or 645463.3.peg.1569

95. Lysophospholipase L1 (2-acylglycerophosphoglycerol, n-C16:1) (periplasm), EC 3.1.1.5
   H2O + 1-Acyl-sn-glycero-3-phosphoglycerol hexadec-9-enoyl <=> H+ + Glycerophosphoglycerol + hexadecenoate  (cytosol_0)
   Genes: (645463.3.peg.558 or 645463.3.peg.1572) or 645463.3.peg.1569

96. Lysophospholipase L2 (2-acylglycerophosphoglycerol, n-C12:0), EC 3.1.1.5
   H2O + 2-Acyl-sn-glycero-3-phosphoglycerol dodecanoyl <=> H+ + ddca + Glycerophosphoglycerol  (cytosol_0)
   Genes: (645463.3.peg.1572 or 645463.3.peg.558) or 645463.3.peg.1569

97. Lysophospholipase L1 (2-acylglycerophosphoglycerol, n-C12:0) (periplasm), EC 3.1.1.5
   H2O + 1-Acyl-sn-glycero-3-phosphoglycerol dodecanoyl <=> H+ + ddca + Glycerophosphoglycerol  (cytosol_0)
   Genes: (645463.3.peg.1572 or 645463.3.peg.558) or 645463.3.peg.1569

98. Lysophospholipase L1 (2-acylglycerophosphoglycerol, n-C18:0) (periplasm), EC 3.1.1.5
   H2O + 1-Acyl-sn-glycero-3-phosphoglycerol octadecanoyl <=> H+ + ocdca + Glycerophosphoglycerol  (cytosol_0)
   Genes: (645463.3.peg.558 or 645463.3.peg.1572) or 645463.3.peg.1569

99. Lysophospholipase L2 (2-acylglycerophosphoglycerol, n-C18:0), EC 3.1.1.5
   H2O + 2-Acyl-sn-glycero-3-phosphoglycerol octadecanoyl <=> H+ + ocdca + Glycerophosphoglycerol  (cytosol_0)
   Genes: (645463.3.peg.558 or 645463.3.peg.1572) or 645463.3.peg.1569

100. Phospholipase A1 (phosphatidylethanolamine, n-C18:0) (periplasm), EC 3.1.1.32
   ocdca + 2-Acyl-sn-glycero-3-phosphoethanolamine (n-C18:0) + H+ => H2O + phosphatidylethanolamine dioctadecanoyl  (cytosol_0)
   Genes: unknown gene

101. Phospholipase A1 (phosphatidate, n-C18:0) (periplasm), EC 3.1.1.32
   ocdca + 2-octadecanoyl-sn-glycerol 3-phosphate + H+ => H2O + 1,2-dioctadecanoyl-sn-glycerol 3-phosphate  (cytosol_0)
   Genes: unknown gene

102. CDP-diacylglycerol synthetase (n-C18:0), EC 2.7.7.41
   CTP + 1,2-dioctadecanoyl-sn-glycerol 3-phosphate <=> PPi + H+ + CDP-1,2-dioctadecanoylglycerol  (cytosol_0)
   Genes: 645463.3.peg.2187

103. diacylglycerol kinase (n-C18:0), EC 2.7.1.107
   ATP + 1,2-Diacyl-sn-glycerol dioctadecanoyl <=> ADP + 1,2-dioctadecanoyl-sn-glycerol 3-phosphate  (cytosol_0)
   Genes: 645463.3.peg.2487

104. Phospholipase A2 (phosphatidylglycerol, n-C18:0) (periplasm), EC 3.1.1.4
   ocdca + 1-Acyl-sn-glycero-3-phosphoglycerol octadecanoyl + H+ => H2O + Phosphatidylglycerol dioctadecanoyl  (cytosol_0)
   Genes: unknown gene

105. stearoyl-cardiolipin synthase
   2 Phosphatidylglycerol dioctadecanoyl => Stearoylcardiolipin (B. subtilis) + Glycerol  (cytosol_0)
   Genes: unknown gene

106. Lysophospholipase L1 (2-acylglycerophosphoglycerol, n-C14:1) (periplasm), EC 3.1.1.5
   H2O + 1-Acyl-sn-glycero-3-phosphoglycerol tetradec-7-enoyl <=> H+ + Glycerophosphoglycerol + tetradecenoate  (cytosol_0)
   Genes: (645463.3.peg.1572 or 645463.3.peg.558) or 645463.3.peg.1569

107. Lysophospholipase L2 (2-acylglycerophosphoglycerol, n-C14:0), EC 3.1.1.5
   H2O + 2-Acyl-sn-glycero-3-phosphoglycerol tetradecanoyl <=> H+ + Glycerophosphoglycerol + Myristic acid  (cytosol_0)
   Genes: (645463.3.peg.558 or 645463.3.peg.1572) or 645463.3.peg.1569

108. Lysophospholipase L2 (2-acylglycerophosphoglycerol, n-C18:1), EC 3.1.1.5
   H2O + 2-Acyl-sn-glycero-3-phosphoglycerol octadec-11-enoyl <=> H+ + Glycerophosphoglycerol + octadecenoate  (cytosol_0)
   Genes: (645463.3.peg.558 or 645463.3.peg.1572) or 645463.3.peg.1569

109. Lysophospholipase L1 (2-acylglycerophosphoglycerol, n-C14:0) (periplasm), EC 3.1.1.5
   H2O + 1-Acyl-sn-glycero-3-phosphoglycerol tetradecanoyl <=> H+ + Glycerophosphoglycerol + Myristic acid  (cytosol_0)
   Genes: (645463.3.peg.1572 or 645463.3.peg.558) or 645463.3.peg.1569

110. Lysophospholipase L1 (2-acylglycerophosphoglycerol, n-C18:1) (periplasm), EC 3.1.1.5
   H2O + 1-Acyl-sn-glycero-3-phosphoglycerol octadec-11-enoyl <=> H+ + Glycerophosphoglycerol + octadecenoate  (cytosol_0)
   Genes: (645463.3.peg.558 or 645463.3.peg.1572) or 645463.3.peg.1569

111. Lysophospholipase L2 (2-acylglycerophosphoglycerol, n-C16:1), EC 3.1.1.5
   H2O + 2-Acyl-sn-glycero-3-phosphoglycerol hexadec-9-enoyl <=> H+ + Glycerophosphoglycerol + hexadecenoate  (cytosol_0)
   Genes: (645463.3.peg.558 or 645463.3.peg.1572) or 645463.3.peg.1569

112. fatty-acid--CoA ligase (hexadecenoate), peroxisomal
   ATP + CoA + hexadecenoate => PPi + AMP + Hexadecenoyl-CoA  (cytosol_0)
   Genes: 645463.3.peg.2969

113. fatty-acid--CoA ligase (octadecenoate)
   ATP + CoA + octadecenoate => PPi + AMP + Octadecenoyl-CoA  (cytosol_0)
   Genes: 645463.3.peg.2969

114. anteisoheptadecanoyl-CDPdiacylglycerol-serine O-phosphatidyltransferase, EC 2.7.8.8
   L-Serine + CDP-1,2-dianteisoheptadecanoylglycerol => CMP + Dianteisoheptadecanoylphosphatidylserine + 2 H+  (cytosol_0)
   Genes: unknown gene

115. anteisoheptadecanoyl-phosphatidylserine decarboxylase, EC 4.1.1.65
   Dianteisoheptadecanoylphosphatidylserine + 2 H+ => CO2 + Dianteisoheptadecanoylphosphatidylethanolamine  (cytosol_0)
   Genes: unknown gene

116. 12-methyl-tetra-decanoyl-ACP:[acyl-carrier-protein] transferase, EC 2.3.1.0
   CoA + 2 H+ + 12-methyl-tetra-decanoyl-ACP <=> fa4coa + ACP  (cytosol_0)
   Genes: 645463.3.peg.1086

117. 12-methyl-tridecanoyl-ACP:[acyl-carrier-protein] transferase, EC 2.3.1.0
   CoA + 2 H+ + 12-methyl-tridecanoyl-ACP <=> fa1coa + ACP  (cytosol_0)
   Genes: 645463.3.peg.1086

118. 15-methyl-hexa-decanoyl-ACP:[acyl-carrier-protein] transferase, EC 2.3.1.0
   CoA + 2 H+ + 15-methyl-hexa-decanoyl-ACP <=> fa11coa + ACP  (cytosol_0)
   Genes: 645463.3.peg.1086

119. 3-methylbutanoyl-CoA:[acyl-carrier-protein] transferase, EC 2.3.1.0
   Isovaleryl-CoA + ACP <=> CoA + H+ + isovaleryl-ACP  (cytosol_0)
   Genes: 645463.3.peg.1086

120. 3-methylbutanoyl-ACP:malonyl-[acyl-carrier-protein] C-acyltransferase (decarboxylating), EC 2.3.1.0
   Malonyl-acyl-carrierprotein- + isovaleryl-ACP => CO2 + ACP + 5-methyl-3-oxo-hexanoyl-ACP  (cytosol_0)
   Genes: 645463.3.peg.1084 and 645463.3.peg.1089

121. 5-methyl-3-oxo-hexanoyl-ACP:NADP+ oxidoreductase, EC 1.1.1.0
   5-methyl-3-oxo-hexanoyl-ACP + NADPH + H+ => 5-methyl-3-hydroxy-hexanoyl-ACP + NADP  (cytosol_0)
   Genes: unknown gene

122. 5-methyl-3-hydroxy-hexanoyl-ACP hydro-lyase, EC 4.2.1.0
   5-methyl-3-hydroxy-hexanoyl-ACP => 5-methyl-trans-hex-2-enoyl-ACP + H2O  (cytosol_0)
   Genes: unknown gene

123. 5-methyl-trans-hex-2-enoyl-ACP:NAD+ oxidoreductase (A-specific), EC 1.3.1.0
   H+ + NADH + 5-methyl-trans-hex-2-enoyl-ACP => NAD + 5-methyl-hexanoyl-ACP  (cytosol_0)
   Genes: unknown gene

124. 5-methyl-hexanoyl-ACP:malonyl-[acyl-carrier-protein] C-acyltransferase (decarboxylating), EC 2.3.1.0
   Malonyl-acyl-carrierprotein- + 5-methyl-hexanoyl-ACP => CO2 + ACP + 7-methyl-3-oxo-octanoyl-ACP  (cytosol_0)
   Genes: 645463.3.peg.1084 and 645463.3.peg.1089

125. 7-methyl-3-oxo-octanoyl-ACP:NADP+ oxidoreductase, EC 1.1.1.0
   7-methyl-3-oxo-octanoyl-ACP + H+ + NADPH => 7-methyl-3-hydroxy-octanoyl-ACP + NADP  (cytosol_0)
   Genes: unknown gene

126. 7-methyl-3-hydroxy-octanoyl-ACP hydro-lyase, EC 4.2.1.0
   7-methyl-3-hydroxy-octanoyl-ACP => H2O + 7-methyl-trans-oct-2-enoyl-ACP  (cytosol_0)
   Genes: unknown gene

127. 7-methyl-trans-oct-2-enoyl-ACP:NAD+ oxidoreductase (A-specific), EC 1.3.1.0
   NADH + H+ + 7-methyl-trans-oct-2-enoyl-ACP => 7-methyl-octanoyl-ACP + NAD  (cytosol_0)
   Genes: unknown gene

128. 7-methyl-octanoyl-ACP:malonyl-[acyl-carrier-protein] C-acyltransferase (decarboxylating), EC 2.3.1.0
   Malonyl-acyl-carrierprotein- + 7-methyl-octanoyl-ACP => CO2 + ACP + 9-methyl-3-oxo-decanoyl-ACP  (cytosol_0)
   Genes: 645463.3.peg.1089 and 645463.3.peg.1084

129. 9-methyl-3-oxo-decanoyl-ACP:NADP+ oxidoreductase, EC 1.1.1.0
   H+ + 9-methyl-3-oxo-decanoyl-ACP + NADPH => 9-methyl-3-hydroxy-decanoyl-ACP + NADP  (cytosol_0)
   Genes: unknown gene

130. 9-methyl-3-hydroxy-decanoyl-ACP hydro-lyase, EC 4.2.1.0
   9-methyl-3-hydroxy-decanoyl-ACP => H2O + 9-methyl-trans-dec-2-enoyl-ACP  (cytosol_0)
   Genes: unknown gene

131. 9-methyl-trans-dec-2-enoyl-ACP:NAD+ oxidoreductase (A-specific), EC 1.3.1.0
   9-methyl-trans-dec-2-enoyl-ACP + H+ + NADH => 9-methyl-decanoyl-ACP + NAD  (cytosol_0)
   Genes: unknown gene

132. 9-methyl-decanoyl-ACP:malonyl-[acyl-carrier-protein] C-acyltransferase (decarboxylating), EC 2.3.1.0
   Malonyl-acyl-carrierprotein- + 9-methyl-decanoyl-ACP => CO2 + ACP + 11-methyl-3-oxo-dodecanoyl-ACP  (cytosol_0)
   Genes: 645463.3.peg.1084 and 645463.3.peg.1089

133. 11-methyl-3-oxo-dodecanoyl-ACP:NADP+ oxidoreductase, EC 1.1.1.0
   H+ + 11-methyl-3-oxo-dodecanoyl-ACP + NADPH => 11-methyl-3-hydroxy-dodecanoyl-ACP + NADP  (cytosol_0)
   Genes: unknown gene

134. 11-methyl-3-hydroxy-dodecanoyl-ACP hydro-lyase, EC 4.2.1.0
   11-methyl-3-hydroxy-dodecanoyl-ACP => H2O + 11-methyl-trans-dodec-2-enoyl-ACP  (cytosol_0)
   Genes: unknown gene

135. 11-methyl-trans-dodec-2-enoyl-ACP:NAD+ oxidoreductase (A-specific), EC 1.3.1.0
   11-methyl-trans-dodec-2-enoyl-ACP + NADH + H+ => NAD + 11-methyl-dodecanoyl-ACP  (cytosol_0)
   Genes: unknown gene

136. 11-methyl-dodecanoyl-ACP:malonyl-[acyl-carrier-protein] C-acyltransferase (decarboxylating), EC 2.3.1.0
   Malonyl-acyl-carrierprotein- + 11-methyl-dodecanoyl-ACP => CO2 + ACP + 13-methyl-3-oxo-tetra-decanoyl-ACP  (cytosol_0)
   Genes: 645463.3.peg.1089 and 645463.3.peg.1084

137. 13-methyl-3-oxo-tetra-decanoyl-ACP:NADP+ oxidoreductase, EC 1.1.1.0
   H+ + 13-methyl-3-oxo-tetra-decanoyl-ACP + NADPH => 13-methyl-3-hydroxy-tetra-decanoyl-ACP + NADP  (cytosol_0)
   Genes: unknown gene

138. 13-methyl-3-hydroxy-tetra-decanoyl-ACP hydro-lyase, EC 4.2.1.0
   13-methyl-3-hydroxy-tetra-decanoyl-ACP => 13-methyl-trans-tetra-dec-2-enoyl-ACP + H2O  (cytosol_0)
   Genes: unknown gene

139. 13-methyl-trans-tetra-dec-2-enoyl-ACP:NAD+ oxidoreductase (A-specific), EC 1.3.1.0
   13-methyl-trans-tetra-dec-2-enoyl-ACP + NADH + H+ => 13-methyl-tetra-decanoyl-ACP + NAD  (cytosol_0)
   Genes: unknown gene

140. 13-methyl-tetra-decanoyl-ACP:malonyl-[acyl-carrier-protein] C-acyltransferase (decarboxylating), EC 2.3.1.0
   Malonyl-acyl-carrierprotein- + 13-methyl-tetra-decanoyl-ACP => CO2 + ACP + 15-methyl-3-oxo-hexa-decanoyl-ACP  (cytosol_0)
   Genes: 645463.3.peg.1084 and 645463.3.peg.1089

141. 15-methyl-3-oxo-hexa-decanoyl-ACP:NADP+ oxidoreductase, EC 1.1.1.0
   H+ + NADPH + 15-methyl-3-oxo-hexa-decanoyl-ACP => 15-methyl-3-hydroxy-hexa-decanoyl-ACP + NADP  (cytosol_0)
   Genes: unknown gene

142. 15-methyl-3-hydroxy-hexa-decanoyl-ACP hydro-lyase, EC 4.2.1.0
   15-methyl-3-hydroxy-hexa-decanoyl-ACP => 15-methyl-trans-hexa-dec-2-enoyl-ACP + H2O  (cytosol_0)
   Genes: unknown gene

143. 15-methyl-trans-hexa-dec-2-enoyl-ACP:NAD+ oxidoreductase (A-specific), EC 1.3.1.0
   15-methyl-trans-hexa-dec-2-enoyl-ACP + NADH + H+ => NAD + 15-methyl-hexa-decanoyl-ACP  (cytosol_0)
   Genes: unknown gene

144. 4-methyl-3-oxo-hexanoyl-ACP:NADP+ oxidoreductase, EC 1.1.1.0
   NADPH + 4-methyl-3-oxo-hexanoyl-ACP + H+ => NADP + 4-methyl-3-hydroxy-hexanoyl-ACP  (cytosol_0)
   Genes: unknown gene

145. 4-methyl-3-hydroxy-hexanoyl-ACP hydro-lyase, EC 4.2.1.0
   4-methyl-3-hydroxy-hexanoyl-ACP => H2O + 4-methyl-trans-hex-2-enoyl-ACP  (cytosol_0)
   Genes: unknown gene

146. 4-methyl-trans-hex-2-enoyl-ACP:NAD+ oxidoreductase (A-specific), EC 1.3.1.0
   H+ + 4-methyl-trans-hex-2-enoyl-ACP + NADH => 4-methyl-hexanoyl-ACP + NAD  (cytosol_0)
   Genes: unknown gene

147. 4-methyl-hexanoyl-ACP:malonyl-[acyl-carrier-protein] C-acyltransferase (decarboxylating), EC 2.3.1.0
   Malonyl-acyl-carrierprotein- + 4-methyl-hexanoyl-ACP => CO2 + ACP + 6-methyl-3-oxo-octanoyl-ACP  (cytosol_0)
   Genes: 645463.3.peg.1089 and 645463.3.peg.1084

148. 6-methyl-3-oxo-octanoyl-ACP:NADP+ oxidoreductase, EC 1.1.1.0
   NADPH + 6-methyl-3-oxo-octanoyl-ACP + H+ => 6-methyl-3-hydroxy-octanoyl-ACP + NADP  (cytosol_0)
   Genes: unknown gene

149. 6-methyl-3-hydroxy-octanoyl-ACP hydro-lyase, EC 4.2.1.0
   6-methyl-3-hydroxy-octanoyl-ACP => 6-methyl-trans-oct-2-enoyl-ACP + H2O  (cytosol_0)
   Genes: unknown gene

150. 6-methyl-trans-oct-2-enoyl-ACP:NAD+ oxidoreductase (A-specific), EC 1.3.1.0
   6-methyl-trans-oct-2-enoyl-ACP + H+ + NADH => NAD + 6-methyl-octanoyl-ACP  (cytosol_0)
   Genes: unknown gene

151. 6-methyl-octanoyl-ACP:malonyl-[acyl-carrier-protein] C-acyltransferase (decarboxylating), EC 2.3.1.0
   Malonyl-acyl-carrierprotein- + 6-methyl-octanoyl-ACP => CO2 + ACP + 8-methyl-3-oxo-decanoyl-ACP  (cytosol_0)
   Genes: 645463.3.peg.1089 and 645463.3.peg.1084

152. 8-methyl-3-oxo-decanoyl-ACP:NADP+ oxidoreductase, EC 1.1.1.0
   H+ + NADPH + 8-methyl-3-oxo-decanoyl-ACP => 8-methyl-3-hydroxy-decanoyl-ACP + NADP  (cytosol_0)
   Genes: unknown gene

153. 8-methyl-3-hydroxy-decanoyl-ACP hydro-lyase, EC 4.2.1.0
   8-methyl-3-hydroxy-decanoyl-ACP => 8-methyl-trans-dec-2-enoyl-ACP + H2O  (cytosol_0)
   Genes: unknown gene

154. 8-methyl-trans-dec-2-enoyl-ACP:NAD+ oxidoreductase (A-specific), EC 1.3.1.0
   8-methyl-trans-dec-2-enoyl-ACP + H+ + NADH => 8-methyl-decanoyl-ACP + NAD  (cytosol_0)
   Genes: unknown gene

155. 8-methyl-decanoyl-ACP:malonyl-[acyl-carrier-protein] C-acyltransferase (decarboxylating), EC 2.3.1.0
   Malonyl-acyl-carrierprotein- + 8-methyl-decanoyl-ACP => CO2 + ACP + 10-methyl-3-oxo-dodecanoyl-ACP  (cytosol_0)
   Genes: 645463.3.peg.1089 and 645463.3.peg.1084

156. 10-methyl-3-oxo-dodecanoyl-ACP:NADP+ oxidoreductase, EC 1.1.1.0
   H+ + NADPH + 10-methyl-3-oxo-dodecanoyl-ACP => 10-methyl-3-hydroxy-dodecanoyl-ACP + NADP  (cytosol_0)
   Genes: unknown gene

157. 10-methyl-3-hydroxy-dodecanoyl-ACP hydro-lyase, EC 4.2.1.0
   10-methyl-3-hydroxy-dodecanoyl-ACP => 10-methyl-trans-dodec-2-enoyl-ACP + H2O  (cytosol_0)
   Genes: unknown gene

158. 10-methyl-trans-dodec-2-enoyl-ACP:NAD+ oxidoreductase (A-specific), EC 1.3.1.0
   10-methyl-trans-dodec-2-enoyl-ACP + NADH + H+ => NAD + 10-methyl-dodecanoyl-ACP  (cytosol_0)
   Genes: unknown gene

159. 10-methyl-dodecanoyl-ACP:malonyl-[acyl-carrier-protein] C-acyltransferase (decarboxylating), EC 2.3.1.0
   Malonyl-acyl-carrierprotein- + 10-methyl-dodecanoyl-ACP => CO2 + ACP + 12-methyl-3-oxo-tetra-decanoyl-ACP  (cytosol_0)
   Genes: 645463.3.peg.1084 and 645463.3.peg.1089

160. 12-methyl-3-oxo-tetra-decanoyl-ACP:NADP+ oxidoreductase, EC 1.1.1.0
   NADPH + H+ + 12-methyl-3-oxo-tetra-decanoyl-ACP => NADP + 12-methyl-3-hydroxy-tetra-decanoyl-ACP  (cytosol_0)
   Genes: unknown gene

161. 12-methyl-3-hydroxy-tetra-decanoyl-ACP hydro-lyase, EC 4.2.1.0
   12-methyl-3-hydroxy-tetra-decanoyl-ACP => H2O + 12-methyl-trans-tetra-dec-2-enoyl-ACP  (cytosol_0)
   Genes: unknown gene

162. 12-methyl-trans-tetra-dec-2-enoyl-ACP:NAD+ oxidoreductase (A-specific), EC 1.3.1.0
   NADH + 12-methyl-trans-tetra-dec-2-enoyl-ACP + H+ => 12-methyl-tetra-decanoyl-ACP + NAD  (cytosol_0)
   Genes: unknown gene

163. 12-methyl-tetra-decanoyl-ACP:malonyl-[acyl-carrier-protein] C-acyltransferase (decarboxylating), EC 2.3.1.0
   Malonyl-acyl-carrierprotein- + 12-methyl-tetra-decanoyl-ACP => CO2 + ACP + 14-methyl-3-oxo-hexa-decanoyl-ACP  (cytosol_0)
   Genes: 645463.3.peg.1089 and 645463.3.peg.1084

164. 14-methyl-3-oxo-hexa-decanoyl-ACP:NADP+ oxidoreductase, EC 1.1.1.0
   H+ + 14-methyl-3-oxo-hexa-decanoyl-ACP + NADPH => 14-methyl-3-hydroxy-hexa-decanoyl-ACP + NADP  (cytosol_0)
   Genes: unknown gene

165. 14-methyl-3-hydroxy-hexa-decanoyl-ACP hydro-lyase, EC 4.2.1.0
   14-methyl-3-hydroxy-hexa-decanoyl-ACP => 14-methyl-trans-hexa-dec-2-enoyl-ACP + H2O  (cytosol_0)
   Genes: unknown gene

166. 14-methyl-trans-hexa-dec-2-enoyl-ACP:NAD+ oxidoreductase (A-specific), EC 1.3.1.0
   14-methyl-trans-hexa-dec-2-enoyl-ACP + NADH + H+ => 14-methyl-hexa-decanoyl-ACP + NAD  (cytosol_0)
   Genes: unknown gene

167. citrate hydroxymutase, EC 4.2.1.3
   Citrate <=> Isocitrate  (cytosol_0)
   Genes: 645463.3.peg.822 and unknown genes

168. DNA replication
   => DNA replication  (cytosol_0)
   Genes: 645463.3.peg.3415 and 645463.3.peg.5 and 645463.3.peg.16 and 645463.3.peg.2632 and (645463.3.peg.3287 or 645463.3.peg.3735) and 645463.3.peg.2524 and 645463.3.peg.3538 and unknown genes and 645463.3.peg.1 and unknown gene and 645463.3.peg.2 and 645463.3.peg.1875 and 645463.3.peg.6 and 645463.3.peg.1214 and unknown gene and 645463.3.peg.1191 and 645463.3.peg.1213 and 645463.3.peg.3590 and unknown genes and (645463.3.peg.2123 or 645463.3.peg.1166) and 645463.3.peg.353

169. anteisopentadecanoyl-UDP-glucosyltransferase (monoglucosyl)
   UDP-glucose + 1,2-Dianteisopentadecanoyl-sn-glycerol <=> UDP + Monoglucosyl-1,2 dianteisopentadecanoylglycerol  (cytosol_0)
   Genes: 645463.3.peg.2774

170. anteisopentadecanoyl-UDP-glucosyltransferase (diglucosyl)
   UDP-glucose + Monoglucosyl-1,2 dianteisopentadecanoylglycerol <=> UDP + Diglucosyl-1,2 dianteisopentadecanoylglycerol  (cytosol_0)
   Genes: 645463.3.peg.2774

171. Deoxylimonate A-ring-lactonohydrolase, EC 3.1.1.46
   H2O + Deoxylimonate <=> H+ + Deoxylimononic acid D-ring-lactone  (cytosol_0)
   Genes: 645463.3.peg.558 or 645463.3.peg.1572

172. rxn03463, EC 2.4.99.8
   CMP-N-acetylneuraminate + GT1a <=> CMP + H+ + GQ1  (cytosol_0)
   Genes: 645463.3.peg.1110

173. ATP:nucleoside-phosphate phosphotransferase, EC 2.7.4.4
   ATP + Nucleoside phosphate <=> ADP + NDP  (cytosol_0)
   Genes: 645463.3.peg.2635

174. myristoyl-lipoteichoic acid synthesis (n=24), unlinked, D-alanine substituted
   24 ATP + 24 D-Alanine + Myristoyllipoteichoic acid (n=24), linked, unsubstituted => 24 PPi + 24 AMP + 50 H+ + Myristoyllipoteichoic acid (n=24), linked, D-alanine substituted  (cytosol_0)
   Genes: 645463.3.peg.2909

175. diacylglycerol kinase (n-C14:1), EC 2.7.1.107
   ATP + 1,2-Diacyl-sn-glycerol ditetradec-7-enoyl <=> ADP + 1,2-ditetradec-7-enoyl-sn-glycerol 3-phosphate  (cytosol_0)
   Genes: 645463.3.peg.2487

176. CDP-diacylglycerol synthetase (n-C14:1), EC 2.7.7.41
   CTP + 1,2-ditetradec-7-enoyl-sn-glycerol 3-phosphate <=> PPi + H+ + CDP-1,2-ditetradec-7-enoylglycerol  (cytosol_0)
   Genes: 645463.3.peg.2187

177. O3 acetyl L serine thiosulfate 2 amino 2 carboxyethyltransferase reducing L cysteine forming, EC 2.5.1.47, 2.5.1.49
   H2S2O3 + O-Acetyl-L-serine + trdrd => Acetate + H+ + Sulfite + L-Cysteine + trdox  (cytosol_0)
   Genes: 645463.3.peg.1595

178. sulphite reductase, EC 1.8.7.1
   3 H2O + H2S + 3 Oxidizedferredoxin <=> 6 H+ + Sulfite + 3 Reducedferredoxin  (cytosol_0)
   Genes: 645463.3.peg.2478

179. pyruvate ferredoxin oxidoreductase, EC 1.2.7.1
   CO2 + Acetyl-CoA + H+ + Reducedferredoxin <=> CoA + Pyruvate + Oxidizedferredoxin  (cytosol_0)
   Genes: 645463.3.peg.2729

180. 2-Acetolactate pyruvate-lyase (carboxylating), EC 2.2.1.6
   TPP + ALCTT <=> Pyruvate + 2-Hydroxyethyl-ThPP  (cytosol_0)
   Genes: 645463.3.peg.1494 and unknown gene

181. (S)-2-Aceto-2-hydroxybutanoate pyruvate-lyase (carboxylating), EC 2.2.1.6
   2-Oxobutyrate + 2-Hydroxyethyl-ThPP <=> TPP + 2-Aceto-2-hydroxybutanoate  (cytosol_0)
   Genes: unknown gene and 645463.3.peg.1494

182. quinone reductase, EC 1.6.5.2, 1.6.5.3
   NADH + H+ + 2-Demethylmenaquinone 8 <=> NAD + 2-Demethylmenaquinol 8  (cytosol_0)
   Genes: 645463.3.peg.1805 or 645463.3.peg.2586

183. rxn03185, EC 2.4.99.8
   CMP-N-acetylneuraminate + GD1a <=> CMP + H+ + GT1b  (cytosol_0)
   Genes: 645463.3.peg.1110

184. rxn02687, EC 1.1.1.379, 1.2.1.-
   NAD + (R)-Mandelate <=> NADH + H+ + Benzoylformate  (cytosol_0)
   Genes: 645463.3.peg.3276

185. 4-methyl-pentanoyl-ACP:malonyl-[acyl-carrier-protein] C-acyltransferase (decarboxylating), EC 2.3.1.0
   Malonyl-acyl-carrierprotein- + 4-methyl-pentanoyl-ACP => CO2 + ACP + 6-methyl-3-oxo-heptanoyl-ACP  (cytosol_0)
   Genes: 645463.3.peg.1089 and 645463.3.peg.1084

186. anteisoheptadecanoyl-UDP-glucosyltransferase (monoglucosyl)
   UDP-glucose + 1,2-Dianteisoheptadecanoyl-sn-glycerol <=> UDP + Monoglucosyl-1,2 dianteisoheptadecanoylglycerol  (cytosol_0)
   Genes: 645463.3.peg.2774

187. anteisoheptadecanoyl-UDP-glucosyltransferase (diglucosyl)
   UDP-glucose + Monoglucosyl-1,2 dianteisoheptadecanoylglycerol <=> UDP + Diglucosyl-1,2 dianteisoheptadecanoylglycerol  (cytosol_0)
   Genes: 645463.3.peg.2774

188. anteisoheptadecanoyl-lipoteichoic acid synthesis (n=24), linked, unsubstituted, EC 2.7.8.12
   24 CDPglycerol + Diglucosyl-1,2 dianteisoheptadecanoylglycerol => Anteisoheptadecanoyllipoteichoic acid (n=24), linked, unsubstituted + 24 H+ + 24 CMP  (cytosol_0)
   Genes: unknown gene

189. anteisoheptadecanoyl-lipoteichoic acid synthesis (n=24), unlinked, D-alanine substituted
   24 ATP + 24 D-Alanine + Anteisoheptadecanoyllipoteichoic acid (n=24), linked, unsubstituted => 24 PPi + 24 AMP + 48 H+ + Anteisoheptadecanoyllipoteichoic acid (n=24), linked, D-alanine substituted  (cytosol_0)
   Genes: 645463.3.peg.2909

190. anteisoheptadecanoyl-lipoteichoic acid synthesis (n=24), linked, N-acetylglucosamine substituted, EC 2.7.8.-
   24 UDP-N-acetylglucosamine + Anteisoheptadecanoyllipoteichoic acid (n=24), linked, unsubstituted => 24 UDP + Anteisoheptadecanoyllipoteichoic acid (n=24), linked, N-acetyl-D-glucosamine  (cytosol_0)
   Genes: unknown gene

191. anteisoheptadecanoyl-lipoteichoic acid synthesis (n=24), linked, glucose substituted, EC 2.4.1.52
   24 UDP-glucose + Anteisoheptadecanoyllipoteichoic acid (n=24), linked, unsubstituted => Anteisoheptadecanoyllipoteichoic acid (n=24), linked, glucose substituted + 24 UDP  (cytosol_0)
   Genes: unknown gene

192. reduced riboflavin NAD oxidoreductase, EC 1.5.1.30, 1.5.1.41
   NADH + 2 H+ + Riboflavin <=> NAD + Reduced riboflavin  (cytosol_0)
   Genes: 645463.3.peg.704

193. NAD kinase (dTTP), EC 2.7.1.23
   NAD + TTP <=> NADP + H+ + dTDP  (cytosol_0)
   Genes: 645463.3.peg.971

194. methionyl aminopeptidase
   H2O + gly-pro-L => Glycine + L-Proline  (cytosol_0)
   Genes: (645463.3.peg.103 or 645463.3.peg.1598) or 645463.3.peg.1218 or (645463.3.peg.2384 or 645463.3.peg.2536 or 645463.3.peg.2656)

195. FACOAL150(anteiso), EC 6.2.1.3
   ATP + CoA + fa4 => PPi + AMP + fa4coa  (cytosol_0)
   Genes: 645463.3.peg.2969

196. lactate oxidation, EC 1.1.2.3
   L-Lactate + Ubiquinone-8 => Pyruvate + Ubiquinol-8  (cytosol_0)
   Genes: 645463.3.peg.2218

197. 6-methyl-heptanoyl-ACP:malonyl-[acyl-carrier-protein] C-acyltransferase (decarboxylating), EC 2.3.1.0
   Malonyl-acyl-carrierprotein- + 6-methyl-heptanoyl-ACP => CO2 + ACP + 8-methyl-3-oxo-nonanoyl-ACP  (cytosol_0)
   Genes: 645463.3.peg.1089 and 645463.3.peg.1084

198. isopentadecanoyl-Diacylglycerol kinase, EC 2.7.1.107
   ATP + 1,2-Diisopentadecanoyl-sn-glycerol <=> ADP + 1,2-diisopentadecanoyl-sn-glycerol 3-phosphate  (cytosol_0)
   Genes: 645463.3.peg.2487

199. isopentadecanoyl-phosphatidate cytidylyltransferase, EC 2.7.7.41
   CTP + 1,2-diisopentadecanoyl-sn-glycerol 3-phosphate <=> PPi + H+ + CDP-1,2-diisopentadecanoylglycerol  (cytosol_0)
   Genes: 645463.3.peg.2187

200. Biuret amidohydrolase, EC 3.5.1.84
   H2O + H+ + Biuret <=> CO2 + NH3 + Urea  (cytosol_0)
   Genes: 645463.3.peg.1761 or 645463.3.peg.2631

201. diacylglycerol kinase (n-C18:1), EC 2.7.1.107
   ATP + 1,2-Diacyl-sn-glycerol dioctadec-11-enoyl <=> ADP + 1,2-dioctadec-11-enoyl-sn-glycerol 3-phosphate  (cytosol_0)
   Genes: 645463.3.peg.2487

202. CDP-diacylglycerol synthetase (n-C18:1), EC 2.7.7.41
   CTP + 1,2-dioctadec-11-enoyl-sn-glycerol 3-phosphate <=> PPi + H+ + CDP-1,2-dioctadec-11-enoylglycerol  (cytosol_0)
   Genes: 645463.3.peg.2187

203. diacylglycerol kinase (n-C16:0), EC 2.7.1.107
   ATP + 1,2-Diacyl-sn-glycerol dihexadecanoyl <=> ADP + 1,2-dihexadecanoyl-sn-glycerol 3-phosphate  (cytosol_0)
   Genes: 645463.3.peg.2487

204. CDP-diacylglycerol synthetase (n-C16:0), EC 2.7.7.41
   CTP + 1,2-dihexadecanoyl-sn-glycerol 3-phosphate <=> PPi + H+ + CDP-1,2-dihexadecanoylglycerol  (cytosol_0)
   Genes: 645463.3.peg.2187

205. isopentadecanoyl-lipoteichoic acid synthesis (n=24), unlinked, D-alanine substituted
   24 ATP + 24 D-Alanine + Isopentadecanoyllipoteichoic acid (n=24), linked, unsubstituted => 24 PPi + 24 AMP + 48 H+ + Isopentadecanoyllipoteichoic acid (n=24), linked, D-alanine substituted  (cytosol_0)
   Genes: 645463.3.peg.2909

206. guanylate kinase (GMP:dATP)
   H+ + dATP + GMP <=> GDP + dADP  (cytosol_0)
   Genes: 645463.3.peg.2635

207. rxn03282, EC 1.1.1.1
   NAD + 5beta-Cholestane-3alpha,7alpha,26-triol <=> NADH + H+ + 3alpha,7alpha-Dihydroxy-5beta-cholestan-26-al  (cytosol_0)
   Genes: 645463.3.peg.361 or 645463.3.peg.3007 or 645463.3.peg.3110 or 645463.3.peg.2965

208. RNA transcription
   => RNA transcription  (cytosol_0)
   Genes: 645463.3.peg.1226 and unknown gene and 645463.3.peg.1164 and 645463.3.peg.75 and (645463.3.peg.1382 or 645463.3.peg.1426) and 645463.3.peg.3753 and unknown genes and 645463.3.peg.110 and unknown gene and 645463.3.peg.74

209. isotetradecanoyl-UDP-glucosyltransferase (monoglucosyl)
   UDP-glucose + 1,2-Diisotetradecanoyl-sn-glycerol <=> UDP + Monoglucosyl-1,2 diisotetradecanoylglycerol  (cytosol_0)
   Genes: 645463.3.peg.2774